One subsystem of Path2Models BMID000000141187, a genome-scale metabolic model of Synechococcus sp. (strain CC9902): 4 reactions and 1 gene.
The model assigns no subsystems; reactions are grouped by the KEGG pathway of their KEGG reaction, so a group may be only a fragment of its pathway. Arrows are two-way because the pipeline did not curate directions.

- H2O + 1,2-bis(4-hydroxyphenyl)propan-2-ol + NAD(+) <=> H(+) + NADH(2-) + bisphenol A + dioxygen in the intracellular. R06883 (EC 1.14.-.-), encoded by Syncc9902_0961.
- H2O + 2,3-Bis(4-hydroxyphenyl)-1,2-propanediol + NAD(+) <=> H(+) + NADH(2-) + 2,2-bis(4-hydroxyphenyl)-1-propanol + dioxygen in the intracellular. R06888 (EC 1.14.-.-), encoded by Syncc9902_0961.
- Bis(4-hydroxyphenyl)methane <=> Bis(4-hydroxyphenyl)methanol in the intracellular. R09102 (EC 1.14.-.-), encoded by Syncc9902_0961.
- 4,4'-Dihydroxybenzophenone <=> 4-Hydroxyphenyl-4-hydroxybenzoate in the intracellular. R09104 (EC 1.14.-.-), encoded by Syncc9902_0961.

Subsystem: Bisphenol degradation